One subsystem of KBase model GCF_000025485.1, a genome-scale metabolic model of Allochromatium vinosum DSM 180: 3 reactions and 3 genes.
The model file names no subsystems; reactions are grouped by the subsystem or pathway that their identifiers have in BiGG, VMH, KEGG or MetaCyc, so a group may be only a fragment of its pathway.

reaction | equation | compartment | EC | gene rule | PMID
UDP-N-acetylmuramate:L-alanine ligase (ADP-forming) | ATP + L-Alanine + UDP-MurNAc -> ADP + Phosphate + H+ + UDP-N-acetylmuramoyl-L-alanine | cytosol | 6.3.2.8 | ALVIN_RS00675 | -
UDP-N-acetylmuramoyl-L-alanine:D-glutamate ligase(ADP-forming) | ATP + D-Glutamate + UDP-N-acetylmuramoyl-L-alanine -> ADP + Phosphate + H+ + UDP-N-acetylmuramoyl-L-alanyl-D-glutamate | cytosol | 6.3.2.9 | ALVIN_RS00660 | -
glutamate racemase | L-Glutamate <-> D-Glutamate | cytosol | 5.1.1.3 | ALVIN_RS03260 | -

Subsystem: D-Glutamine and D-glutamate metabolism